CMP phosphorylation in an organism or community that the file does not name
Subsystem of GCA_013304445.1 (dienerlab/2026_strain_course), a genome-scale metabolic model of an organism or community that the file does not name. It holds 15 reactions and 3 genes.

reaction | equation | compartment | EC | gene rule | PMID
rxn00107_c0: ATP:2'-deoxy-5-hydroxymethylcytidine-5'-diphosphate phosphotransferase | ATP + 2'-Deoxy-5-hydroxymethylcytidine-5'-diphosphate ⇌ ADP + 2'-Deoxy-5-hydroxymethylcytidine-5'-triphosphate | cytosol | 2.7.4.6 | JAAITA010000003_1_140 | -
rxn00117_c0: ATP:UDP phosphotransferase | ATP + UDP ⇌ ADP + UTP | cytosol | 2.7.4.6 | JAAITA010000003_1_140 | -
rxn00119_c0: ATP:UMP phosphotransferase | H+ + ATP + UMP ⇌ ADP + UDP | cytosol | 2.7.4.22, 2.7.4.14 | JAAITA010000008_1_85 or JAAITA010000018_1_37 | -
rxn00237_c0: ATP:GDP phosphotransferase | ATP + GDP ⇌ ADP + GTP | cytosol | 2.7.4.6 | JAAITA010000003_1_140 | -
rxn00238_c0: ATP:nucleoside-diphosphate phosphotransferase | ATP + NDP ⇌ ADP + NTP | cytosol | 2.7.4.6 | JAAITA010000003_1_140 | -
rxn00364_c0: ATP:CMP phosphotransferase | H+ + ATP + CMP → ADP + CDP | cytosol | 2.7.4.22, 2.7.4.14 | JAAITA010000008_1_85 or JAAITA010000018_1_37 | -
rxn00409_c0: ATP:CDP phosphotransferase | ATP + CDP ⇌ ADP + CTP | cytosol | 2.7.4.6 | JAAITA010000003_1_140 | -
rxn00515_c0: ATP:IDP phosphotransferase | ATP + IDP ⇌ ADP + ITP | cytosol | 2.7.4.6 | JAAITA010000003_1_140 | -
rxn00839_c0: ATP:dADP phosphotransferase | ATP + dADP ⇌ ADP + dATP | cytosol | 2.7.4.6 | JAAITA010000003_1_140 | -
rxn01219_c0: ATP:dCMP phosphotransferase | H+ + ATP + dCMP ⇌ ADP + dCDP | cytosol | 2.7.4.22, 2.7.4.14 | JAAITA010000008_1_85 or JAAITA010000018_1_37 | -
rxn01673_c0: ATP:dCDP phosphotransferase | ATP + dCDP ⇌ ADP + dCTP | cytosol | 2.7.4.6 | JAAITA010000003_1_140 | -
rxn01353_c0: ATP:dGDP phosphotransferase | ATP + dGDP ⇌ ADP + dGTP | cytosol | 2.7.4.6 | JAAITA010000003_1_140 | -
rxn01512_c0: ATP:dTDP phosphotransferase | ATP + dTDP ⇌ ADP + TTP | cytosol | 2.7.4.6 | JAAITA010000003_1_140 | -
rxn01678_c0: ATP:dUDP phosphotransferase | ATP + dUDP ⇌ ADP + dUTP | cytosol | 2.7.4.6 | JAAITA010000003_1_140 | -
rxn02517_c0: ATP:dIDP phosphotransferase | ATP + dIDP ⇌ ADP + dITP | cytosol | 2.7.4.6 | JAAITA010000003_1_140 | -

Genes: JAAITA010000003_1_140, JAAITA010000008_1_85, JAAITA010000018_1_37